A KEGG organism pathway
Organism: Bdellovibrio sp. ZAP7 (Prokaryotes > Bacteria > Bdellovibrionota > Bdellovibrio)
The steps and any description are KEGG's general ones. This genome's genes are matched to them by orthology.

## Interactions and regulation (reference wiring, genes placed by orthology)
* Key: -> activation, -| inhibition, => induced expression, =| repressed expression, --- binding, -+- dissociation, ..> indirect effect, -/- lost interaction, ... state change.
* Orthophosphate is linked to the complex of pstB + pstA + pstC + DOM22_09180 [pstS]/DOM22_14760 [pstS] (relation type not given)
* Orthophosphoric monoester is linked to the complex of phnC + phnE + DOM22_01415 [phnD]/DOM22_03585 [phnD]/DOM22_16045 [phnD] (relation type not given)
* Lipo-oligosaccharide is linked to the complex of DOM22_00750 [nodI] + DOM22_00755 [nodJ] (relation type not given)
* Thiamine is linked to the complex of DOM22_02615 [thiQ] + DOM22_02610 [thiP] + DOM22_02605 [thiB] (relation type not given)
* Lipoprotein is linked to the complex of DOM22_07950 [lolD] + DOM22_07945 [lolC_E_F]/DOM22_09720 [lolC_E_F] (relation type not given)
* Lipopolysaccharide is linked to the complex of lptB + lptG + lptF (relation type not given)
* Maltose/Maltodextrin is linked to DOM22_16605 [msmX] (relation type not given)
* Galactose oligosaccharide/Cyclomaltodextrin/Maltodextrin is linked to the complex of DOM22_16605 [msmX] + DOM22_16600 [ganQ] + DOM22_16595 [cycB] (relation type not given)
* L-Valine/L-Leucine/L-Isoleucine is linked to the complex of DOM22_15900 [livF]/DOM22_17575 [livF] + livG/DOM22_15905 [livG] + DOM22_17565 [livM] + DOM22_15910 [livH]/DOM22_17560 [livH] + DOM22_15915 [livK]/DOM22_17555 [livK] (relation type not given)
* Melibiose/Raffinose/Isomaltotriose is linked to DOM22_16605 [msmX] (relation type not given)
* Mannitol/D-Sorbitol is linked to DOM22_16605 [msmX] (relation type not given)
* Sucrose/Maltose/alpha,alpha-Trehalose is linked to DOM22_16605 [msmX] (relation type not given)
* Oligopeptide is linked to the complex of DOM22_06320 [oppC] + DOM22_06315 [oppB] + DOM22_10440 [oppA] (relation type not given)
* Cellobiose is linked to DOM22_16605 [msmX] (relation type not given)
* alpha-1,5-L-Arabinobiose/alpha-1,5-L-Arabinotriose/alpha-1,5-L-Arabinotetraose is linked to DOM22_16605 [msmX] (relation type not given)
* Chitobiose is linked to DOM22_16605 [msmX] (relation type not given)
* Phospholipid is linked to the complex of DOM22_03510 [mlaF] group (DOM22_03510 [mlaF], DOM22_19570 [mlaF], DOM22_19575 [mlaF], DOM22_09710 [mlaF], DOM22_17690 [mlaF]) + DOM22_03505 [mlaE] group (DOM22_03505 [mlaE], DOM22_19560 [mlaE], DOM22_19565 [mlaE], DOM22_09705 [mlaE], DOM22_17685 [mlaE]) + DOM22_03515 [mlaD] group (DOM22_03515 [mlaD], DOM22_19555 [mlaD], DOM22_09715 [mlaD], DOM22_13000 [mlaD], DOM22_17695 [mlaD]) (relation type not given)
* D-Glucose/D-Mannose is linked to DOM22_16605 [msmX] (relation type not given)
* Adenosine/Inosine/Uridine is linked to the complex of DOM22_02020 [bmpA] + DOM22_02005 [nupC] + DOM22_02015 [nupA] + DOM22_02010 [nupB] (relation type not given)
* AI-2/D-Ribose/D-Xylose is linked to DOM22_04465 [rbsB]/DOM22_05875 [rbsB]/DOM22_10050 [rbsB] (relation type not given)
* Biotin is linked to DOM22_13570 [bioY] (relation type not given)
* Biotin is linked to DOM22_13570 [bioY] (relation type not given)

## Genes
* DOM22_02605: thiamine ABC transporter substrate-binding protein [K02064]
* DOM22_02610: iron ABC transporter permease [K02063]
* DOM22_02615: thiamine ABC transporter ATP-binding protein [K02062; EC 7.6.2.15]
* DOM22_16605: ABC transporter ATP-binding protein [K10112; EC 7.5.2.-]
* DOM22_16595: maltose/maltodextrin transport permease-like protein [K15770]
* DOM22_16600: sugar ABC transporter permease [K15772]
* DOM22_03515: MCE family protein [K02067]
* DOM22_19555: MCE family protein [K02067]
* DOM22_09715: multidrug ABC transporter substrate-binding protein [K02067]
* DOM22_13000: hypothetical protein [K02067]
* DOM22_17695: MCE family protein [K02067]
* DOM22_03505: ABC transporter permease [K02066]
* DOM22_19560: ABC transporter permease [K02066]
* DOM22_19565: ABC transporter permease [K02066]
* DOM22_09705: ABC transporter permease [K02066]
* DOM22_17685: ABC transporter permease [K02066]
* DOM22_03510: ABC transporter ATP-binding protein [K02065]
* DOM22_19570: ABC transporter ATP-binding protein [K02065]
* DOM22_19575: ABC transporter ATP-binding protein [K02065]
* DOM22_09710: ABC transporter ATP-binding protein [K02065]
* DOM22_17690: ABC transporter ATP-binding protein [K02065]
* DOM22_02020: BMP family ABC transporter substrate-binding protein [K07335]
* DOM22_02010: ABC transporter permease [K23535]
* DOM22_02005: ABC transporter permease [K23536]
* DOM22_02015: ABC transporter ATP-binding protein [K23537]
* DOM22_04465: sugar ABC transporter substrate-binding protein [K10439]
* DOM22_05875: ABC transporter substrate-binding protein [K10439]
* DOM22_10050: sugar ABC transporter substrate-binding protein [K10439]
* DOM22_09180: protein sphX [K02040]
* DOM22_14760: protein sphX [K02040]
* pstC (DOM22_09185): phosphate ABC transporter permease subunit PstC [K02037]
* pstA (DOM22_09190): phosphate ABC transporter permease PtsA [K02038]
* pstB (DOM22_09195): phosphate ABC transporter ATP-binding protein [K02036; EC 7.3.2.1]
* DOM22_01415: phosphate/phosphite/phosphonate ABC transporter substrate-binding protein [K02044]
* DOM22_03585: phosphate/phosphite/phosphonate ABC transporter substrate-binding protein [K02044]
* DOM22_16045: phosphate/phosphite/phosphonate ABC transporter substrate-binding protein [K02044]
* phnE (DOM22_03595): phosphonate ABC transporter, permease protein PhnE [K02042]
* phnC (DOM22_03590): phosphonate ABC transporter ATP-binding protein [K02041; EC 7.3.2.2]
* DOM22_15915: amino acid ABC transporter substrate-binding protein [K01999]
* DOM22_17555: ethanolamine utilization protein EutJ [K01999]
* DOM22_15910: branched-chain amino acid ABC transporter permease [K01997]
* DOM22_17560: branched-chain amino acid ABC transporter permease [K01997]
* DOM22_15905: ABC transporter [K01995]
* DOM22_17565: branched-chain amino acid ABC transporter permease [K01998]
* livG (DOM22_17570): high-affinity branched-chain amino acid ABC transporter ATP-binding protein LivG [K01995]
* DOM22_15900: ABC transporter ATP-binding protein [K01996]
* DOM22_17575: ABC transporter ATP-binding protein [K01996]
* DOM22_10440: peptide ABC transporter substrate-binding protein [K15580]
* DOM22_06315: ABC transporter permease [K15581]
* DOM22_06320: ABC transporter permease [K15582]
* DOM22_01710: peptide ABC transporter substrate-binding protein [K13893]
* DOM22_01715: peptide ABC transporter permease [K13894]
* DOM22_01720: peptide ABC transporter permease [K13895]
* DOM22_13570: biotin transporter BioY [K03523]
* DOM22_00755: ABC transporter permease [K09694]
* DOM22_00750: ABC transporter ATP-binding protein [K09695]
* DOM22_07945: ABC transporter permease [K09808]
* DOM22_09720: ABC transporter permease [K09808]
* DOM22_07950: lipoprotein-releasing system ATP-binding protein LolD [K09810; EC 7.6.2.-]
* lptF (DOM22_13095): LPS export ABC transporter permease LptF [K07091]
* lptG (DOM22_06000): LPS export ABC transporter permease LptG [K11720]
* lptB (DOM22_16125): LPS export ABC transporter ATP-binding protein [K06861; EC 7.5.2.5]
* DOM22_19305: hypothetical protein [K09811]
* ftsE (DOM22_19310): cell division ATP-binding protein FtsE [K09812]
* DOM22_19345: ABC transporter ATP-binding protein [K11085; EC 7.5.2.6]
* DOM22_03620: hypothetical protein [K18889]
* DOM22_03615: ABC transporter ATP-binding protein [K18890]
* DOM22_14545: multidrug ABC transporter ATP-binding protein [K05666]
* DOM22_06935: MacB family efflux pump subunit [K05685; EC 7.6.2.-]

The pathway described above: ABC transporters - Bdellovibrio sp. ZAP7
KEGG pathway bdz02010
Class: Environmental Information Processing > Membrane transport
